BC (cumbof/muODE): L-leucine degradation V (oxidative Stickland reaction)
Organism: an organism or community that the file does not name
3 reactions and 1 gene.

1. L-Leucine:2-oxoglutarate aminotransferase (rxn00806_c0), EC 2.6.1.42
   2-Oxoglutarate + L-Leucine ⇌ L-Glutamate + 4MOP  (cytosol)
   Genes: CP022412_2_1210
   KEGG R01090; MetaNetX MNXR96229

2. L-Valine:2-oxoglutarate aminotransferase (rxn00903_c0), EC 2.6.1.42
   2-Oxoglutarate + L-Valine ⇌ L-Glutamate + 3-Methyl-2-oxobutanoate  (cytosol)
   Genes: CP022412_2_1210
   KEGG R01214; MetaNetX MNXR96230

3. L-Isoleucine:2-oxoglutarate aminotransferase (rxn01575_c0), EC 2.6.1.42
   2-Oxoglutarate + L-Isoleucine ⇌ L-Glutamate + 3MOP  (cytosol)
   Genes: CP022412_2_1210
   KEGG R02199; MetaNetX MNXR96228